Vitamin B6 metabolism in Lactococcus garvieae ATCC 49156
Subsystem of AGORA 1.03 Lactococcus garvieae ATCC 49156, a genome-scale metabolic model of Lactococcus garvieae ATCC 49156. It holds 4 reactions and 3 genes.

1. Erythrose 4-phosphate dehydrogenase (E4PD), EC 1.2.1.72
   D-Erythrose 4-phosphate + H2O + NAD+ <-> 4-Phospho-D-erythronate + 2 H+ + NADH  (cytosol)
   Genes: 420889.6.peg.1891

2. Pyridoxamine Kinase (PYDAMK), EC 2.7.1.35
   ATP + Pyridoxamine -> ADP + H+ + Pyridoxamine 5-phosphate  (cytosol)
   Genes: g.26658.CDS.351

3. Pyridoxal Kinase (PYDXK), EC 2.7.1.35
   ATP + Pyridoxal -> ADP + H+ + Pyridoxal 5-phosphate  (cytosol)
   Genes: 420889.6.peg.312

4. Pyridoxine Kinase (PYDXNK), EC 2.7.1.35
   ATP + Pyridoxine -> ADP + H+ + Pyridoxine 5-phosphate  (cytosol)
   Genes: g.26658.CDS.351